Cysteine and methionine metabolism in Borrelia hermsii
Subsystem of 140.36 (emmamglass/PATHGENN), a genome-scale metabolic model of Borrelia hermsii. It holds 7 reactions and 7 genes.
The model file names no subsystems; reactions are grouped by the subsystem or pathway that their identifiers have in BiGG, VMH, KEGG or MetaCyc, so a group may be only a fragment of its pathway.
The model names genes by KEGG entries, such as bhi:L283_00420. These are probably homologs, not this organism's own genes.

reaction | equation | compartment | EC | gene rule | PMID
3-Mercaptolactate:NAD+ oxidoreductase | 3-Mercaptolactate + NAD <-> Mercaptopyruvate + NADH + H+ | cytosol | 1.1.1.27 | bhi:L283_00420 | -
L-Methionine methanethiol-lyase (deaminating) | L-Methionine + H2O -> MTTL + NH3 + 2-Oxobutyrate | cytosol | 4.4.1.11 | cbi:CLJ_B0032 | -
5'-methylthioadenosine nucleosidase | 5-Methylthioadenosine + H2O <-> 5-Methylthio-D-ribose + Adenine | cytosol | 3.2.2.16, 3.2.2.9 | bhr:BH0375 | -
S-Adenosyl-L-homocysteine homocysteinylribohydrolase | H2O + S-Adenosyl-homocysteine <-> S-Ribosylhomocysteine + Adenine | cytosol | 3.2.2.9 | bhr:BH0375 | -
S-(5-deoxy-D-ribos-5-yl)-L-homocysteine homocysteine-lyase[(4S)-4,5-dihydroxypentan-2,3-dione-forming] | S-Ribosylhomocysteine -> N-(3-Oxododecanoyl)homoserine lactone + Homocysteine | cytosol | 4.4.1.21 | bhr:BH0377 | -
Methionine Adenosyltransferase | H2O + ATP + L-Methionine -> Phosphate + PPi + S-Adenosyl-L-methionine + H+ | cytosol | 2.5.1.6 | bhr:BH0376 | -
DNA (cytosine-5-)-methyltransferase | DNA cytosine + S-Adenosyl-L-methionine <-> DNA 5-methylcytosine + S-Adenosyl-homocysteine + H+ | cytosol | 2.1.1.37 | echg:FY206_05140 or ank:AnaeK_3948 | -

Genes: echg:FY206_05140, ank:AnaeK_3948, bhi:L283_00420, cbi:CLJ_B0032, bhr:BH0375, bhr:BH0376, bhr:BH0377